Pathway: Protein export - Brucella abortus bv. 6 870
KEGG pathway babr03060
Organism: Brucella abortus bv. 6 870 (Prokaryotes > Bacteria > Alphaproteobacteria > Brucella)
The steps and any description are KEGG's general ones. This genome's genes are matched to them by orthology.
Class: Genetic Information Processing > Folding, sorting and degradation

The protein export is the active transport of proteins from the cytoplasm to the exterior of the cell, or to the periplasmic compartment in Gram-negative bacteria. The sec dependent pathway is the general protein export system that transports newly synthesized proteins into or across the cell membrane. The translocation channel is formed from a conserved trimeric membrane protein complex, called the Sec61/SecY complex. The twin-arginine translocation (Tat) pathway is another protein transport system that transports folded proteins in bacteria, archaea, and chloroplasts. Many Tat systems comprise three functionally different membrane proteins, TatA, TatB, and TatC, but TatA and TatE seem to have overlapping functions, with TatA having by far the more important role.

## Genes
- secY (DO74_678): preprotein translocase, SecY subunit [K03076]
- secE (DO74_644): preprotein translocase, SecE subunit [K03073]
- secG (DO74_748): preprotein translocase, SecG subunit [K03075]
- secD (DO74_573): export membrane protein SecD [K12257]
- secD (DO74_988): export membrane protein SecD [K12257]
- yajC (DO74_989): preprotein translocase, YajC subunit [K03210]
- yidC (DO74_2625): membrane protein insertase, YidC/Oxa1 family [K03217]
- secB (DO74_1969): protein-export chaperone SecB [K03071]
- ffh (DO74_115): signal recognition particle protein [K03106; EC 3.6.5.4]
- ftsY (DO74_13): signal recognition particle-docking protein FtsY [K03110]
- tatA (DO74_997): twin arginine-targeting translocase, TatA/E family protein [K03116]
- tatB (DO74_996): twin arginine-targeting protein translocase TatB [K03117]
- tatC (DO74_995): twin arginine-targeting protein translocase TatC [K03118]
- lepB (DO74_1208): signal peptidase I [K03100; EC 3.4.21.89]
- lspA (DO74_1715): signal peptidase II [K03101; EC 3.4.23.36]
